Organism: Saccharomyces cerevisiae S288C
Source: YMDB

## Reactions of these enzymes among the pathway's metabolites
1. PA(12:0/18:1(11Z)) + Hydrogen Ion + Cytidine triphosphate => Pyrophosphate + CDP-DG(12:0/18:1(11Z)); enzyme: Phosphatidate cytidylyltransferase (CDS1), Phosphatidate cytidylyltransferase, mitochondrial (TAM41)
2. CDP-DG(12:0/18:1(11Z)) + Glycerol 3-phosphate => PGP(12:0/18:1(11Z)) + Hydrogen Ion + Cytidine monophosphate; enzyme: CDP-diacylglycerol--glycerol-3-phosphate 3-phosphatidyltransferase (PGS1)
3. PGP(12:0/18:1(11Z)) + Water => Phosphate + PG(12:0/18:1(11Z)); enzyme: Phosphatidylglycerophosphatase GEP4, mitochondrial (GEP4)
4. PG(12:0/18:1(11Z)) + CDP-DG(18:1(9Z)/18:1(9Z)) => Cytidine monophosphate + Hydrogen Ion + CL(12:0/18:1(11Z)/18:1(9Z)/18:1(9Z)); enzyme: Cardiolipin synthase (CRD1)
5. CL(12:0/18:1(11Z)/18:1(9Z)/18:1(9Z)) => 1-MLCL(0:0/16:0/16:0/16:0); enzyme: Cld1p (N1P9W4)
6. 2-MLCL(16:0/16:0/16:0/0:0) => CL(12:0/18:1(11Z)/18:1(9Z)/18:1(9Z)); enzyme: Taz1p (N1NWI7)

## Proteins
Probable 1-acyl-sn-glycerol-3-phosphate acyltransferase (SLC1, YDL052C, P33333); Glycerol-3-phosphate O-acyltransferase 1 (GPT1, YBL011W, P32784); Glycerol-3-phosphate O-acyltransferase 2 (GPT2, YKR067W, P36148); Lysophospholipid acyltransferase (ALE1, YOR175C, Q08548); CDP-diacylglycerol--glycerol-3-phosphate 3-phosphatidyltransferase (PGS1, YCL004W, P25578); Phosphatidate cytidylyltransferase (CDS1, YBR029C, P38221); Cardiolipin synthase (CRD1, YDL142C, Q07560); Lipase 5 (TGL5, YOR081C, Q12043); Lipase 4 (TGL4, YKR089C, P36165); Phosphatidylglycerophosphatase GEP4, mitochondrial (GEP4, YHR100C, P38812); Taz1p (N1NWI7); Cld1p (N1P9W4); Mitochondrial distribution and morphology protein 35 (MDM35, YKL053C-A, O60200); Mitochondrial distribution and morphology protein 10 (MDM10, YAL010C, P18409); Maintenance of mitochondrial morphology protein 1 (MMM1, YLL006W, P41800); Mitochondrial distribution and morphology protein 34 (MDM34, YGL219C, P53083); Phosphatidate cytidylyltransferase, mitochondrial (TAM41, YGR046W, P53230); Protein UPS1, mitochondrial (UPS1, YLR193C, Q05776); Lysophosphatidic acid:oleoyl-CoA acyltransferase 1 (LOA1, YPR139C, Q06508); Mitochondrial distribution and morphology protein 12 (MDM12, YOL009C, Q92328)

## Metabolites
Coenzyme A; Glycerol 3-phosphate; Pyrophosphate; LPA(16:0/0:0); Cytidine triphosphate; Palmityl-CoA; Dihydroxyacetone phosphate; Cytidine monophosphate; NADPH; NADP; hexadec-2-enoyl-CoA; palmitoyl-CoA; hydron; water; phosphate; PA(16:0/16:1(9Z)); CL(12:0/18:1(11Z)/18:1(9Z)/18:1(9Z)); 1-MLCL(0:0/16:0/16:0/16:0); 2-MLCL(16:0/16:0/16:0/0:0); CDP-DG(12:0/18:1(11Z)); CDP-DG(18:1(9Z)/18:1(9Z)); PA(12:0/18:1(11Z)); PGP(12:0/18:1(11Z)); PG(12:0/18:1(11Z)); Glycerone phosphate

Pathway: Cardiolipin Biosynthesis CL(12:0/18:1(11Z)/18:1(9Z)/18:1(9Z)) (PW007969)